VITAMIN A METABOLISM in an organism or community that the file does not name
Subsystem of AUG15_reduced_model_CF_ZeLa_P2_Bio145 (LewisLabUCSD/iCHO3K), a genome-scale metabolic model of an organism or community that the file does not name. It holds 4 reactions and 4 genes.

- phosphatidylcholine + 11-cis-retinol => lysophosphatidylcholine + fatty acid 11-cis-retinol in the cytosol. Lecithin retinol acyltransferase (11-cis), encoded by Lrat or Awat2 or Dgat1.
- h2o + fatty acid 11-cis-retinol => H+ + r total 2 position + 11-cis-retinol in the cytosol. retinyl ester hydrolase (11-cis), encoded by Rpe65.
- phosphatidylcholine + 9-cis-retinol => lysophosphatidylcholine + fatty acid 9-cis-retinol in the cytosol. Lecithin retinol acyltransferase (9-cis), encoded by Awat2 or Dgat1.
- h2o + fatty acid 9-cis-retinol => H+ + r total 2 position + 9-cis-retinol in the cytosol. retinyl ester hydrolase (9-cis), encoded by Rpe65.